One subsystem of Lactobacillus plantarum strain Nizo2485 (Tjmoutinho/Lactobacillus), a genome-scale metabolic model of Lactiplantibacillus plantarum: 3 reactions and 3 genes.
The model file names no subsystems; reactions are grouped by the subsystem or pathway that their identifiers have in BiGG, VMH, KEGG or MetaCyc, so a group may be only a fragment of its pathway.

- H2O + N-Acetyl-beta-alanine ⇌ Acetate + beta-Alanine in the cytosol. N-Acetyl-beta-alanine amidohydrolase (EC 3.5.1.21), encoded by 1590_._204_._peg_._983.
- beta-Alanyl-CoA ⇌ NH3 + Acrylyl-CoA in the cytosol. beta-alanyl-CoA ammonia-lyase (acryloyl-CoA-forming) (EC 4.3.1.6), encoded by 1590_._204_._peg_._2155.
- L-Aspartate + H+ → CO2 + beta-Alanine in the cytosol. L-aspartate 1-carboxy-lyase (beta-alanine-forming) (EC 4.1.1.11, 4.1.1.15), encoded by 1590_._204_._peg_._1451.

Subsystem: beta-Alanine metabolism